Pathway: Amino sugar and nucleotide sugar metabolism - Mycobacterium canettii CIPT 140060008
KEGG pathway mcq00520
Organism: Mycobacterium canettii CIPT 140060008 (Prokaryotes > Bacteria > Actinomycetota > Mycobacterium)
Genes are placed on KEGG's reference pathway by orthology. The organism may not use every step.
Class: Metabolism > Glycan biosynthesis and metabolism

UDP-MurNAc biosynthesis, Fru-6P => UDP-MurNAc (module M00995, complete in this genome)
1) D-Fructose 6-phosphate => D-Glucosamine 6-phosphate. L-Glutamine + D-Fructose 6-phosphate <=> L-Glutamate + D-Glucosamine 6-phosphate (R00768, EC 2.6.1.16). Catalysed by glutamine---fructose-6-phosphate transaminase (isomerizing): glmS (BN44_80112).
2) D-Glucosamine 6-phosphate <=> alpha-D-Glucosamine 1-phosphate. alpha-D-Glucosamine 1-phosphate <=> D-Glucosamine 6-phosphate (R02060, EC 5.4.2.10). Catalysed by phosphoglucosamine mutase: mrsA (BN44_80117).
3) alpha-D-Glucosamine 1-phosphate => N-Acetyl-alpha-D-glucosamine 1-phosphate. Acetyl-CoA + alpha-D-Glucosamine 1-phosphate <=> CoA + N-Acetyl-alpha-D-glucosamine 1-phosphate (R05332, EC 2.3.1.157). Catalysed by bifunctional UDP-N-acetylglucosamine pyrophosphorylase / glucosamine-1-phosphate N-acetyltransferase: glmU (BN44_11133).
4) N-Acetyl-alpha-D-glucosamine 1-phosphate => UDP-N-acetyl-alpha-D-glucosamine. UTP + N-Acetyl-alpha-D-glucosamine 1-phosphate <=> Diphosphate + UDP-N-acetyl-alpha-D-glucosamine (R00416, EC 2.7.7.23). Catalysed by bifunctional UDP-N-acetylglucosamine pyrophosphorylase / glucosamine-1-phosphate N-acetyltransferase: glmU.
5) UDP-N-acetyl-alpha-D-glucosamine => UDP-N-acetyl-3-(1-carboxyvinyl)-D-glucosamine. Phosphoenolpyruvate + UDP-N-acetyl-alpha-D-glucosamine <=> UDP-N-acetyl-3-(1-carboxyvinyl)-D-glucosamine + Orthophosphate (R00660, EC 2.5.1.7). Catalysed by UDP-N-acetylglucosamine 1-carboxyvinyltransferase: murA (BN44_11471).
6) UDP-N-acetyl-3-(1-carboxyvinyl)-D-glucosamine => UDP-N-acetylmuramate. UDP-N-acetylmuramate + NAD+ <=> UDP-N-acetyl-3-(1-carboxyvinyl)-D-glucosamine + NADH + H+ (R03191, EC 1.3.1.98). Catalysed by UDP-N-acetylmuramate dehydrogenase: murB (BN44_10535). Alternatively: UDP-N-acetylmuramate + NADP+ <=> UDP-N-acetyl-3-(1-carboxyvinyl)-D-glucosamine + NADPH + H+ (R03192, EC 1.3.1.98). Catalysed by UDP-N-acetylmuramate dehydrogenase: murB.

UDP-Glc biosynthesis, Glc => UDP-Glc (module M00549, complete in this genome)
1) alpha-D-Glucose => alpha-D-Glucose 6-phosphate. ATP + alpha-D-Glucose <=> ADP + alpha-D-Glucose 6-phosphate (R01786, EC 2.7.1.2). Catalysed by glucokinase: BN44_10712. Alternatively: Polyphosphate + alpha-D-Glucose <=> Polyphosphate + alpha-D-Glucose 6-phosphate (R02189, EC 2.7.1.63). Catalysed by polyphosphate glucokinase: ppgK (BN44_60155).
2) alpha-D-Glucose 6-phosphate <=> D-Glucose 1-phosphate. D-Glucose 1-phosphate <=> alpha-D-Glucose 6-phosphate (R00959, EC 5.4.2.2). Catalysed by phosphoglucomutase: pgm (BN44_60581).
3) D-Glucose 1-phosphate <=> UDP-glucose. UTP + D-Glucose 1-phosphate <=> Diphosphate + UDP-glucose (R00289, EC 2.7.7.9). Catalysed by UTP--glucose-1-phosphate uridylyltransferase: galU (BN44_11105).

GDP-Man biosynthesis, Fru-6P => GDP-Man (module M01000, complete in this genome)
1) D-Fructose 6-phosphate <=> D-Mannose 6-phosphate. D-Mannose 6-phosphate <=> D-Fructose 6-phosphate (R00772, EC 5.3.1.8). Catalysed by mannose-6-phosphate isomerase: manA (BN44_70039).
2) D-Mannose 6-phosphate <=> D-Mannose 1-phosphate (R01818, EC 5.4.2.8). Catalysed by phosphomannomutase: pmmA (BN44_70041).
3) D-Mannose 1-phosphate <=> GDP-mannose. GTP + D-Mannose 1-phosphate <=> Diphosphate + GDP-mannose (R00885, EC 2.7.7.13). Catalysed by mannose-1-phosphate guanylyltransferase: manB (BN44_70051).

UDP-Gal biosynthesis, Gal => UDP-Gal (module M00554, complete in this genome)
1) alpha-D-Galactose => alpha-D-Galactose 1-phosphate. ATP + alpha-D-Galactose <=> ADP + alpha-D-Galactose 1-phosphate (R01092, EC 2.7.1.6). Catalysed by galactokinase: galK (BN44_10680).
2) alpha-D-Galactose 1-phosphate <=> UDP-alpha-D-galactose. UDP-glucose + alpha-D-Galactose 1-phosphate <=> D-Glucose 1-phosphate + UDP-alpha-D-galactose (R00955, EC 2.7.7.12). Catalysed by UDPglucose--hexose-1-phosphate uridylyltransferase: galT (BN44_10679).

UDP-Galf biosynthesis, UDP-Glc => UDP-Galf (module M01004, complete in this genome)
1) UDP-glucose <=> UDP-alpha-D-galactose (R00291, EC 5.1.3.2). Catalysed by UDP-glucose 4-epimerase: galE (BN44_10556), galE (BN44_120023).
2) UDP-alpha-D-galactose <=> UDP-alpha-D-galactofuranose (R00505, EC 5.4.99.9). Catalysed by UDP-galactopyranose mutase: glf (BN44_120216).

Further reactions
UDP-glucose => UDP-glucuronate. UDP-glucose + H2O + 2 NAD+ <=> UDP-glucuronate + 2 NADH + 2 H+ (R00286, EC 1.1.1.22). Catalysed by UDPglucose 6-dehydrogenase: rkpK (BN44_10361).
N-Acetyl-D-glucosamine 6-phosphate => D-Glucosamine 6-phosphate. N-Acetyl-D-glucosamine 6-phosphate + H2O <=> D-Glucosamine 6-phosphate + Acetate (R02059, EC 3.5.1.25). Catalysed by N-acetylglucosamine-6-phosphate deacetylase: nagA (BN44_70132).
Chitobiose => N-Acetyl-D-glucosamine. Chitobiose + H2O <=> 2 N-Acetyl-D-glucosamine (R00022, EC 3.2.1.52). Catalysed by beta-N-acetylhexosaminidase: lpqI (BN44_10274).
alpha-D-Glucose 6-phosphate <=> beta-D-Fructose 6-phosphate (R02740, EC 5.3.1.9). Catalysed by glucose-6-phosphate isomerase: pgi (BN44_11044).
alpha-D-Glucose 6-phosphate <=> D-Fructose 6-phosphate (R13199, EC 5.3.1.9). Catalysed by glucose-6-phosphate isomerase: pgi.
D-Glucose 1-phosphate <=> ADP-glucose. ATP + D-Glucose 1-phosphate <=> Diphosphate + ADP-glucose (R00948, EC 2.7.7.27). Catalysed by glucose-1-phosphate adenylyltransferase: glgC (BN44_11354).
D-Glucose 1-phosphate => dTDP-glucose. dTTP + D-Glucose 1-phosphate <=> Diphosphate + dTDP-glucose (R02328, EC 2.7.7.24). Catalysed by glucose-1-phosphate thymidylyltransferase: rmlA (BN44_10374).
UDP-L-arabinose <=> UDP-L-arabinofuranose (R09009, EC 5.4.99.9). Catalysed by UDP-galactopyranose mutase: glf.

Modules complete in this genome
UDP-Glc biosynthesis, Glc => UDP-Glc (M00549)
UDP-Gal biosynthesis, Gal => UDP-Gal (M00554)
UDP-GlcNAc biosynthesis, prokaryotes, Fru-6P => UDP-GlcNAc (M00909)
UDP-MurNAc biosynthesis, Fru-6P => UDP-MurNAc (M00995)
UDP-Galf biosynthesis, UDP-Glc => UDP-Galf (M01004)
GDP-Man biosynthesis, Fru-6P => GDP-Man (M01000)
